Pathway: Starch and sucrose metabolism - Pasteurella multocida 36950
KEGG pathway pmp00500
Organism: Pasteurella multocida 36950 (Prokaryotes > Bacteria > other Gammaproteobacteria > Pasteurella)
Genes are placed on KEGG's reference pathway by orthology. The organism may not use every step.
Class: Metabolism > Carbohydrate metabolism

## Glycogen biosynthesis, glucose-1P => glycogen/starch (module M00854, complete in this genome)
Step 1: D-Glucose 1-phosphate => UDP-glucose. UTP + D-Glucose 1-phosphate <=> Diphosphate + UDP-glucose (R00289, EC 2.7.7.9). Catalysed by UTP--glucose-1-phosphate uridylyltransferase: galU (Pmu_19500).
Step 2: UDP-glucose => Amylose. Reaction R00292. No gene is listed for this step.
Step 3: From the substrate of step 1: D-Glucose 1-phosphate => ADP-glucose. ATP + D-Glucose 1-phosphate <=> Diphosphate + ADP-glucose (R00948, EC 2.7.7.27). Catalysed by glucose-1-phosphate adenylyltransferase: glgC (Pmu_06090).
Step 4: ADP-glucose => Amylose. ADP-glucose + Amylose <=> ADP + Amylose (R02421, EC 2.4.1.21). Catalysed by starch synthase: glgA (Pmu_06100).
Step 5: Amylose <=> Starch (R02110, EC 2.4.1.18). Catalysed by 1,4-alpha-glucan branching enzyme: glgB (Pmu_06070).

## Further reactions
* Starch => D-Glucose 1-phosphate. Starch + Orthophosphate <=> Amylose + D-Glucose 1-phosphate (R02111, EC 2.4.1.1). Catalysed by glycogen phosphorylase: glgP (Pmu_06110); 4-alpha-glucanotransferase: malQ (Pmu_06060); glycogen debranching enzyme: glgX (Pmu_06080).
* D-Glucose 6-phosphate <=> D-Fructose 6-phosphate (R00771, EC 5.3.1.9). Catalysed by glucose-6-phosphate isomerase: pgi (Pmu_04780).
* alpha,alpha'-Trehalose 6-phosphate => D-Glucose + D-Glucose 6-phosphate. H2O + alpha,alpha'-Trehalose 6-phosphate <=> D-Glucose + D-Glucose 6-phosphate (R00837, EC 3.2.1.93). Catalysed by trehalose-6-phosphate hydrolase: treC (Pmu_13220).
* alpha,alpha-Trehalose => alpha,alpha'-Trehalose 6-phosphate. alpha,alpha-Trehalose + Protein N(pi)-phospho-L-histidine <=> alpha,alpha'-Trehalose 6-phosphate + Protein histidine (R02780, EC 2.7.1.201). Catalysed by sugar PTS system EIIA component: crr (Pmu_09840); trehalose PTS system EIIBC or EIIBCA component: treB (Pmu_13240).
* Maltose => Maltose 6'-phosphate. Protein N(pi)-phospho-L-histidine + Maltose <=> Protein histidine + Maltose 6'-phosphate (R04111, EC 2.7.1.208). Catalysed by sugar PTS system EIIA component: crr.
* Maltose => D-Glucose + Amylose. Amylose + n D-Glucose <=> n Maltose (R05196, EC 2.4.1.25). Catalysed by 4-alpha-glucanotransferase: malQ.
* Sucrose => D-Glucose + D-Fructose. Sucrose + H2O <=> D-Fructose + D-Glucose (R00801, EC 3.2.1.26). Catalysed by beta-fructofuranosidase: scrB (Pmu_14860).
* D-Fructose => D-Fructose 6-phosphate. ATP + D-Fructose <=> ADP + D-Fructose 6-phosphate (R00760, EC 2.7.1.4). Catalysed by fructokinase: scrK (Pmu_14850), mak (Pmu_16230).
* Sucrose => Sucrose 6-phosphate. Sucrose + Protein N(pi)-phospho-L-histidine <=> Sucrose 6-phosphate + Protein histidine (R00811, EC 2.7.1.211). Catalysed by sucrose PTS system EIIBCA or EIIBC component: scrA (Pmu_14880).
* Sucrose 6-phosphate => D-Fructose + D-Glucose 6-phosphate. Sucrose 6-phosphate + H2O <=> D-Fructose + D-Glucose 6-phosphate (R03921, EC 3.2.1.26). Catalysed by beta-fructofuranosidase: scrB.

## Modules complete in this genome
* Glycogen biosynthesis, glucose-1P => glycogen/starch (M00854)
